PHAs Metabolism in an organism or community that the file does not name
Subsystem of SRR9220197.asm1 (Gibbons-Lab/2021_microbiome_course_data), a genome-scale metabolic model of an organism or community that the file does not name. It holds 82 reactions and 2 genes.
The model file names no subsystems; reactions are grouped by the subsystem or pathway that their identifiers have in BiGG, VMH, KEGG or MetaCyc, so a group may be only a fragment of its pathway.

- 3-Oxodecanoyl-CoA + H+ + NADPH ⇌ (R)-Hydroxydecanoyl-CoA + NADP+ in the cytosol. 3R  3 Hydroxyacyl CoANADP oxidoreductase (EC 1.1.1.36), encoded by k141_21_252.
- (R)-Hydroxydecanoyl-CoA + H2O → 3 hydroxydecanoic acid + CoA + H+ in the cytosol. R hydroxy acyl CoA thioesterase  C100, encoded by k141_62_21.
- 3 oxo 4Z decenoyl CoA + H+ + NADPH ⇌ 3 Hydroxy 4Z decenoyl CoA + NADP+ in the cytosol. 3R  3 Hydroxyacyl CoANADP oxidoreductase, encoded by k141_21_252.
- 3 Hydroxy 4Z decenoyl CoA ⇌ 2 trans 4 cis decadienoyl CoA + H2O in the cytosol. 3 hydroxyacyl Coa dehydratase   R  3 hydroxy  4Z  decenyl CoA, no gene assigned.
- 3 Hydroxy 4Z decenoyl CoA + H2O → 3 Hydroxy 4Z decenic acid + CoA + H+ in the cytosol. R hydroxy phenyl acyl CoA thioesterase  C101, encoded by k141_62_21.
- 3 Hydroxy 4Z decenic acid + ATP + CoA → 3 Hydroxy 4Z decenoyl CoA + AMP + Diphosphate in the cytosol. R 3 Hydroxyacid Acyl CoA Synthetase  C101, no gene assigned.
- 3-Oxododecanoyl-CoA + H+ + NADPH ⇌ (R)-3-Hydroxydodecanoyl-CoA + NADP+ in the cytosol. R  Hydroxyacyl CoANADP oxidoreductase, encoded by k141_21_252.
- (R)-3-Hydroxydodecanoyl-CoA + H2O → 3 Hydroxydodecanoic acid + CoA + H+ in the cytosol. R hydroxy acyl CoA thioesterase  C120, encoded by k141_62_21.
- 3 Hydroxydodecanoic acid + ATP + CoA → (R)-3-Hydroxydodecanoyl-CoA + AMP + Diphosphate in the cytosol. R 3 Hydroxyacid Acyl CoA Synthetase  C120, no gene assigned.
- 3 oxo 5Z dodedecenyl CoA + H+ + NADPH ⇌ (R)-Hydroxydodecanoyl-5-en-CoA + NADP+ in the cytosol. R  Hydroxyacyl CoANADP oxidoreductase, encoded by k141_21_252.
- (R)-Hydroxydodecanoyl-5-en-CoA ⇌ Trans cis dodedeca 2 5 dienoyl CoA + H2O in the cytosol. 3 hydroxyacyl Coa dehydratase   3R  3 hydroxy  5Z  dodedecenyl CoA, no gene assigned.
- (R)-Hydroxydodecanoyl-5-en-CoA + H2O → 3 Hydroxydodecanoic 5 en acid + CoA + H+ in the cytosol. R hydroxy acyl CoA thioesterase  C121, encoded by k141_62_21.
- 3 Hydroxydodecanoic 5 en acid + ATP + CoA → (R)-Hydroxydodecanoyl-5-en-CoA + AMP + Diphosphate in the cytosol. R 3 Hydroxyacid Acyl CoA Synthetase  C121, no gene assigned.
- 3 oxo 6Z dodedecenyl CoA + H+ + NADPH ⇌ 3 hydroxy 6Z dodedecenyl CoA + NADP+ in the cytosol. R  Hydroxyacyl CoANADP oxidoreductase, encoded by k141_21_252.
- 3 hydroxy 6Z dodedecenyl CoA ⇌ Trans cis dodedec 2 6 dienoyl CoA + H2O in the cytosol. 3 hydroxyacyl Coa dehydratase   R  3 hydroxy  6Z  dodedecenyl CoA, no gene assigned.
- 3 hydroxy 6Z dodedecenyl CoA + H2O → 3 Hydroxydodecanoic 6 en acid + CoA + H+ in the cytosol. R hydroxy acyl CoA thioesterase  C121d6, encoded by k141_62_21.
- 3 Hydroxydodecanoic 6 en acid + ATP + CoA → 3 hydroxy 6Z dodedecenyl CoA + AMP + Diphosphate in the cytosol. R 3 Hydroxyacid Acyl CoA Synthetase  C121d6, no gene assigned.
- 3-Oxotetradecanoyl-CoA + H+ + NADPH ⇌ (R)-3-hydroxytetradecanoyl-coa + NADP+ in the cytosol. 3R  3 Hydroxyacyl CoANADP oxidoreductase (EC 1.1.1.36), encoded by k141_21_252.
- (R)-3-hydroxytetradecanoyl-coa + H2O → 3 Hydroxytetradecanoic acid + CoA + H+ in the cytosol. R hydroxy acyl CoA thioesterase  C140, encoded by k141_62_21.
- 3 oxo 5Z tetradecenyl CoA + H+ + NADPH ⇌ 3 hydroxy 5Z tetradecenyl CoA + NADP+ in the cytosol. R  Hydroxyacyl CoANADP oxidoreductase, encoded by k141_21_252.
- 3 hydroxy 5Z tetradecenyl CoA ⇌ H2O + Trans cis tetradeca 2 5 dienoyl CoA in the cytosol. 3 hydroxyacyl Coa dehydratase   3R  3 hydroxy  5Z  tetradecenyl CoA, no gene assigned.
- 3 hydroxy 5Z tetradecenyl CoA + H2O → 3 hydroxy 5Z tetradecenic acid + CoA + H+ in the cytosol. R hydroxy acyl CoA thioesterase  C141, encoded by k141_62_21.
- 3 hydroxy 5Z tetradecenic acid + ATP + CoA → 3 hydroxy 5Z tetradecenyl CoA + AMP + Diphosphate in the cytosol. R 3 Hydroxyacid Acyl CoA Synthetase  C141, no gene assigned.
- 3 oxo 7Z tetradecenyl CoA + H+ + NADPH ⇌ (R)-3-hydroxy-cis-myristol-7-eoyl-CoA + NADP+ in the cytosol. R  Hydroxyacyl CoANADP oxidoreductase, encoded by k141_21_252.
- (R)-3-hydroxy-cis-myristol-7-eoyl-CoA ⇌ H2O + Trans cis tetradeca 2 7 dienoyl CoA in the cytosol. 3 hydroxyacyl Coa dehydratase   3R  3 hydroxy  7Z  tetradecenyl CoA, no gene assigned.
- (R)-3-hydroxy-cis-myristol-7-eoyl-CoA + H2O → 3 hydroxy cis myristol 7 en + CoA + H+ in the cytosol. R hydroxy acyl CoA thioesterase  C141, encoded by k141_62_21.
- 3 hydroxy cis myristol 7 en + ATP + CoA → (R)-3-hydroxy-cis-myristol-7-eoyl-CoA + AMP + Diphosphate in the cytosol. R 3 Hydroxyacid Acyl CoA Synthetase  C141, no gene assigned.
- 3 oxo 5Z 8Z tetradec dienyl CoA + H+ + NADPH ⇌ 3 hydroxy 5Z 8Z tetradecedienyl CoA + NADP+ in the cytosol. R  Hydroxyacyl CoANADP oxidoreductase, encoded by k141_21_252.
- 3 hydroxy 5Z 8Z tetradecedienyl CoA ⇌ H2O + Trans cis cis tetradec 2 5 8 trienoyl CoA in the cytosol. 3 hydroxyacyl Coa dehydratase   3R  3 hydroxy 5Z 8Z  tetradecedienyl CoA, no gene assigned.
- 3 hydroxy 5Z 8Z tetradecedienyl CoA + H2O → 3 hydroxy 5Z 8Z tetradecedienic acid + CoA + H+ in the cytosol. R hydroxy acyl CoA thioesterase  C142, encoded by k141_62_21.
- 3 hydroxy 5Z 8Z tetradecedienic acid + ATP + CoA → 3 hydroxy 5Z 8Z tetradecedienyl CoA + AMP + Diphosphate in the cytosol. R 3 Hydroxyacid Acyl CoA Synthetase  C142, no gene assigned.
- 3-Oxohexanoyl-CoA + H+ + NADPH ⇌ (R)-Hydroxyhexanoyl-CoA + NADP+ in the cytosol. 3R  3 Hydroxyacyl CoANADP oxidoreductase (EC 1.1.1.36), encoded by k141_21_252.
- (R)-Hydroxyhexanoyl-CoA + H2O → 3 hydroxyhexanoic acid + CoA + H+ in the cytosol. R hydroxy acyl CoA thioesterase  C60, encoded by k141_62_21.
- 3 hydroxyhexanoic acid + ATP + CoA → (R)-Hydroxyhexanoyl-CoA + AMP + Diphosphate in the cytosol. R 3 Hydroxyacid Acyl CoA Synthetase  C60, no gene assigned.
- 3 oxoheptanoyl CoA + H+ + NADPH ⇌ 3 Hydroxyheptanoyl CoA + NADP+ in the cytosol. 3R  3 Hydroxyacyl CoANADP oxidoreductase, encoded by k141_21_252.
- 3 Hydroxyheptanoyl CoA ⇌ H2O + Hep 2 enoyl CoA in the cytosol. 3 hydroxyacyl Coa dehydratase   3R  3 hydroxyheptanoyl CoA, no gene assigned.
- 3 Hydroxyheptanoyl CoA + H2O → 3 hydroxyheptanoic acid + CoA + H+ in the cytosol. R hydroxy acyl CoA thioesterase  C70, encoded by k141_62_21.
- 3 hydroxyheptanoic acid + ATP + CoA → 3 Hydroxyheptanoyl CoA + AMP + Diphosphate in the cytosol. R 3 Hydroxyacid Acyl CoA Synthetase  C70, no gene assigned.
- 3-Oxooctanoyl-CoA + H+ + NADPH ⇌ (R)-Hydroxyoctanoyl-CoA + NADP+ in the cytosol. 3R  3 Hydroxyacyl CoANADP oxidoreductase (EC 1.1.1.36), encoded by k141_21_252.
- (R)-Hydroxyoctanoyl-CoA + H2O → 3 hydroxyoctanoic acid + CoA + H+ in the cytosol. R hydroxy acyl CoA thioesterase  C80, encoded by k141_62_21.
- 3 Oxononanoyl CoA + H+ + NADPH ⇌ 3 Hydroxynonanoyl CoA + NADP+ in the cytosol. 3R  3 Hydroxyacyl CoANADP oxidoreductase, encoded by k141_21_252.
- 3 Hydroxynonanoyl CoA ⇌ H2O + Nona 2 enoyl CoA in the cytosol. 3 hydroxyacyl Coa dehydratase   3R  3 hydroxynonanoyl CoA, no gene assigned.
- 3 Hydroxynonanoyl CoA + H2O → 3 hydroxynonanoic acid + CoA + H+ in the cytosol. R hydroxy acyl CoA thioesterase  C90, encoded by k141_62_21.
- 3 hydroxynonanoic acid + ATP + CoA → 3 Hydroxynonanoyl CoA + AMP + Diphosphate in the cytosol. R 3 Hydroxyacid Acyl CoA Synthetase  C90, no gene assigned.
- 3 Oxophenyldecanoyl CoA + H+ + NADPH ⇌ 3 Hydroxyphenyldecanoyl CoA + NADP+ in the cytosol. R  Hydroxyacyl CoANADP oxidoreductase, encoded by k141_21_252.
- 3 Hydroxyphenyldecanoyl CoA ⇌ H2O + Phenyl deca 2 enoyl CoA in the cytosol. 3 hydroxyacyl Coa dehydratase   3R  3 hydroxyphenyldecanoyl CoA, no gene assigned.
- 3 Hydroxyphenyldecanoyl CoA + H2O → 3 Hydroxy 10 phenyldecanoic acid + CoA + H+ in the cytosol. R hydroxy phenyl acyl CoA thioesterase  Phenyl C100, encoded by k141_62_21.
- 3 Hydroxy 10 phenyldecanoic acid + ATP + CoA → 3 Hydroxyphenyldecanoyl CoA + AMP + Diphosphate in the cytosol. R 3 Hydroxyacid Acyl CoA Synthetase  Phenyl C100, no gene assigned.
- 3 Oxophenylbutanoyl CoA + H+ + NADPH ⇌ 3 Hydroxyphenylbutanoyl CoA + NADP+ in the cytosol. R  Hydroxyacyl CoANADP oxidoreductase, encoded by k141_21_252.
- 3 Hydroxyphenylbutanoyl CoA ⇌ H2O + 4 Phenyl but 2 enoyl CoA in the cytosol. 3 hydroxyacyl Coa dehydratase   3R  3 hydroxyphenylbutanoyl CoA, no gene assigned.
- 3 Hydroxyphenylbutanoyl CoA + H2O → 3 Hydroxyphenylbutanoic acid + CoA + H+ in the cytosol. R hydroxy phenyl acyl CoA thioesterase  Phenyl C40, encoded by k141_62_21.
- 3 Hydroxyphenylbutanoic acid + ATP + CoA → 3 Hydroxyphenylbutanoyl CoA + AMP + Diphosphate in the cytosol. R 3 Hydroxyacid Acyl CoA Synthetase  Phenyl C40, no gene assigned.
- 3 Oxophenylpentanoyl CoA + H+ + NADPH ⇌ 3 Hydroxyphenylpentanoyl CoA + NADP+ in the cytosol. R  Hydroxyacyl CoANADP oxidoreductase, encoded by k141_21_252.
- 3 Hydroxyphenylpentanoyl CoA ⇌ H2O + Phenyl pent 2 enoyl CoA in the cytosol. 3 hydroxyacyl Coa dehydratase   3R  3 hydroxyphenylpentanoyl CoA, no gene assigned.
- 3 Hydroxyphenylpentanoyl CoA + H2O → 3 Hydroxy 5 phenylpentanoic acic + CoA + H+ in the cytosol. R hydroxy phenyl acyl CoA thioesterase  Phenyl C50, encoded by k141_62_21.
- 3 Hydroxy 5 phenylpentanoic acic + ATP + CoA → 3 Hydroxyphenylpentanoyl CoA + AMP + Diphosphate in the cytosol. R 3 Hydroxyacid Acyl CoA Synthetase  Phenyl C50, no gene assigned.
- 3 Oxophenylhexanoyl CoA + H+ + NADPH ⇌ 3 Hydroxyphenylhexanoyl CoA + NADP+ in the cytosol. R  Hydroxyacyl CoANADP oxidoreductase, encoded by k141_21_252.
- 3 Hydroxyphenylhexanoyl CoA ⇌ H2O + Phenyl hexa 2 enoyl CoA in the cytosol. 3 hydroxyacyl Coa dehydratase   3R  3 hydroxyphenylhexanoyl CoA, no gene assigned.
- 3 Hydroxyphenylhexanoyl CoA + H2O → 3 Hydroxy 6 phenylhexanoic acid + CoA + H+ in the cytosol. R hydroxy phenyl acyl CoA thioesterase  Phenyl C60, encoded by k141_62_21.
- 3 Hydroxy 6 phenylhexanoic acid + ATP + CoA → 3 Hydroxyphenylhexanoyl CoA + AMP + Diphosphate in the cytosol. R 3 Hydroxyacid Acyl CoA Synthetase  Phenyl C60, no gene assigned.
- 3 Oxophenylheptanoyl CoA + H+ + NADPH ⇌ 3 Hydroxyphenylheptanoyl CoA + NADP+ in the cytosol. R  Hydroxyacyl CoANADP oxidoreductase, encoded by k141_21_252.
- 3 Hydroxyphenylheptanoyl CoA ⇌ H2O + Phenyl hepta 2 enoyl CoA in the cytosol. 3 hydroxyacyl Coa dehydratase   3R  3 hydroxyphenylheptanoyl CoA, no gene assigned.
- 3 Hydroxyphenylheptanoyl CoA + H2O → 3 Hydroxy 7 phenylheptanoic acid + CoA + H+ in the cytosol. R hydroxy phenyl acyl CoA thioesterase  Phenyl C70, encoded by k141_62_21.
- 3 Hydroxy 7 phenylheptanoic acid + ATP + CoA → 3 Hydroxyphenylheptanoyl CoA + AMP + Diphosphate in the cytosol. R 3 Hydroxyacid Acyl CoA Synthetase  Phenyl C70, no gene assigned.
- 3 Oxophenyloctanoyl CoA + H+ + NADPH ⇌ 3 Hydroxyphenyloctanoyl CoA + NADP+ in the cytosol. R  Hydroxyacyl CoANADP oxidoreductase, encoded by k141_21_252.
- 3 Hydroxyphenyloctanoyl CoA ⇌ H2O + Phenyl octa 2 enoyl CoA in the cytosol. 3 hydroxyacyl Coa dehydratase   3R  3 hydroxyphenyloctanoyl CoA, no gene assigned.
- 3 Hydroxyphenyloctanoyl CoA + H2O → 3 Hydroxy 8 phenyloctanoic acid + CoA + H+ in the cytosol. R hydroxy phenyl acyl CoA thioesterase  Phenyl C80, encoded by k141_62_21.
- 3 Hydroxy 8 phenyloctanoic acid + ATP + CoA → 3 Hydroxyphenyloctanoyl CoA + AMP + Diphosphate in the cytosol. R 3 Hydroxyacid Acyl CoA Synthetase  Phenyl C80, no gene assigned.
- 3 Oxophenylnonanoyl CoA + H+ + NADPH ⇌ 3 Hydroxyphenylnonanoyl CoA + NADP+ in the cytosol. R  Hydroxyacyl CoANADP oxidoreductase, encoded by k141_21_252.
- 3 Hydroxyphenylnonanoyl CoA ⇌ H2O + Phenyl nona 2 enoyl CoA in the cytosol. 3 hydroxyacyl Coa dehydratase   3R  3 hydroxyphenylnonanoyl CoA, no gene assigned.
- 3 Hydroxyphenylnonanoyl CoA + H2O → 3 Hydroxy 9 phenylnonanoic acid + CoA + H+ in the cytosol. R hydroxy phenyl acyl CoA thioesterase  Phenyl C90, encoded by k141_62_21.
- 3 Hydroxy 9 phenylnonanoic acid + ATP + CoA → 3 Hydroxyphenylnonanoyl CoA + AMP + Diphosphate in the cytosol. R 3 Hydroxyacid Acyl CoA Synthetase  Phenyl C90, no gene assigned.
- 3 Oxo 6 acetylthiohexanoyl CoA + H+ + NADPH ⇌ 3 Hydroxy 6 acetylthiohexanoyl CoA + NADP+ in the cytosol. R  Hydroxyacyl CoANADP oxidoreductase, encoded by k141_21_252.
- 3 Hydroxy 6 acetylthiohexanoyl CoA ⇌ 6 acetylthiohex 2 enoyl CoA + H2O in the cytosol. 3 hydroxyacyl Coa dehydratase   3R  3 hydroxy 6 acetylthiohexanoyl CoA, no gene assigned.
- 3 Hydroxy 6 acetylthiohexanoyl CoA + H2O → 3 Hydroxy 6acetylthiohexanoic acid + CoA + H+ in the cytosol. R hydroxy acetylthio acyl CoA thioesterase  Acetylthio C60, encoded by k141_62_21.
- 3 Hydroxy 6acetylthiohexanoic acid + ATP + CoA → 3 Hydroxy 6 acetylthiohexanoyl CoA + AMP + Diphosphate in the cytosol. R 3 Hydroxyacid Acyl CoA Synthetase  Acetylthio C60, no gene assigned.
- 3 Hydroxyhexadecanoic acid + ATP + CoA → 3 Hydroxyhexadecanoyl CoA + AMP + Diphosphate in the cytosol. R 3 Hydroxyacid Acyl CoA Synthetase  C160, no gene assigned.
- 3 Hydroxyhexadecanoyl CoA + H2O → 3 Hydroxyhexadecanoic acid + CoA + H+ in the cytosol. R hydroxy acyl CoA thioesterase  C160, encoded by k141_62_21.
- 3 Hydroxypentanoic acid + ATP + CoA → 3 Hydroxpypentoyl CoA + AMP + Diphosphate in the cytosol. R 3 Hydroxyacid Acyl CoA Synthetase  C50, no gene assigned.
- 3 Hydroxpypentoyl CoA + H2O → 3 Hydroxypentanoic acid + CoA + H+ in the cytosol. R hydroxy acyl CoA thioesterase  C50, encoded by k141_62_21.
- 3 Hydroxy 4 acetylthiobutanoic acid + ATP + CoA → 3 Hydroxy 4 acetylthiobutanyl CoA + AMP + Diphosphate in the cytosol. R 3 Hydroxyacid Acyl CoA Synthetase  Acetylthio C40, no gene assigned.
- 3 Hydroxy 4 acetylthiobutanyl CoA + H2O → 3 Hydroxy 4 acetylthiobutanoic acid + CoA + H+ in the cytosol. R hydroxy acetylthio acyl CoA thioesterase  Acetylthio C40, encoded by k141_62_21.

Genes: k141_62_21, k141_21_252